De Novo Triacylglycerol Biosynthesis TG(18:1(9Z)/16:1(9Z)/18:3(6Z,9Z,12Z)) (SMP0155092, PW156761)

Organism: Bos taurus
Category: Metabolite Pathway / Metabolic
Propagated by homology from SMP0022269

Description:
A triglyceride (TG, triacylglycerol, TAG, or triacylglyceride) is an ester derived from glycerol and three fatty acids. Triglycerides are the main constituents of body fat in humans and other animals, as well as vegetable fat. They are also present in the blood to enable the bidirectional transference of adipose fat and blood glucose from the liver, and are a major component of human skin oils. (Wikipedia) De novo biosynthesis of triglycerides is also known as the phosphatidic acid pathway, and it is mainly associated with the liver and adipose tissue. All membrane-localized enzymes are coloured dark green in the image. First, dihydroxyacetone phosphate (or glycerone phosphate) from glycolysis is used by the cytosolic enzyme glycerol-3-phosphate dehydrogenase [NAD(+)] to synthesize sn-glycerol 3-phosphate. Second, the mitochondrial outer membrane enzyme glycerol-3-phosphate acyltransferase esterifies an acyl-group to the sn-1 position of sn-glycerol 3-phosphate to form 1-acyl-sn-glycerol 3-phosphate (lysophosphatidic acid or LPA). The next three steps are localized to the endoplasmic reticulum membrane. The enzyme 1-acyl-sn-glycerol-3-phosphate acyltransferase converts LPA into phosphatidic acid (1,2-diacyl-sn-glycerol 3-phosphate) by esterifying an acyl-group to the sn-2 position of the glycerol backbone. Next, magnesium-dependent phosphatidate phosphatase catalyzes the conversion of phosphatidic acid into diacylglycerol. Last, the enzyme diacylglycerol O-acyltransferase synthesizes triacylglycerol from diacylglycerol and a fatty acyl-CoA.

Reactions among these elements:
1. Dihydroxyacetone phosphate + NADH => Glycerol 3-phosphate + NAD; catalyst: Glycerol-3-phosphate dehydrogenase [NAD(+)], cytoplasmic (GPD1)
2. Oleoyl-CoA + Glycerol 3-phosphate => Coenzyme A + LysoPA(18:1(9Z)/0:0); catalyst: Glycerol-3-phosphate acyltransferase (GNPAT), glycerol-3-phosphate acyltransferase
3. LysoPA(18:1(9Z)/0:0) + Palmitoleyl-CoA => Coenzyme A + PA(18:1(9Z)/16:1(9Z)); catalyst: 1-Acyl-sn-glycerol-3-phosphate acyltransferase
4. PA(18:1(9Z)/16:1(9Z)) + Water => DG(18:1(9Z)/16:1(9Z)/0:0) + Phosphate; catalyst: Phosphatidate phosphatase
5. DG(18:1(9Z)/16:1(9Z)/0:0) + γ-Linolenoyl-CoA => TG(18:1(9Z)/16:1(9Z)/18:3(6Z,9Z,12Z)) + Coenzyme A; catalyst: Diacylglycerol O-acyltransferase

Proteins:
Glycerol-3-phosphate dehydrogenase [NAD(+)], cytoplasmic (GPD1, Q5EA88)

Metabolites:
Coenzyme A; DG(18:1(9Z)/16:1(9Z)/0:0); Dihydroxyacetone phosphate; Glycerol 3-phosphate; Hydrogen Ion; LysoPA(18:1(9Z)/0:0); NAD; NADH; Oleoyl-CoA; PA(18:1(9Z)/16:1(9Z)); Palmitoleyl-CoA; Phosphate; TG(18:1(9Z)/16:1(9Z)/18:3(6Z,9Z,12Z)); Water; γ-Linolenoyl-CoA

References:
PMID 16305752, PMID 16276094, PMID 11860120, PMID 19393038, PMID 11827942, PMID 12077321